Teichoic acid biosynthesis - Listeria monocytogenes 07PF0776 (serotype 4b)
KEGG pathway lmp00552
Organism: Listeria monocytogenes 07PF0776 (serotype 4b) (Prokaryotes > Bacteria > Bacilli > Listeria)
Projected from a reference pathway through KEGG orthologs, so not all of it need apply to this organism.
Class: Metabolism > Glycan biosynthesis and metabolism

## Reactions
D-Alanine + (DAG)1 (Glc)2 (GlcNAc)1 (Gro)2 (*)1 (P)2 => (Ala)1 (DAG)1 (Glc)2 (GlcNAc)1 (Gro)2 (*)1 (P)2. ATP + D-Alanine + G13185 <=> AMP + Diphosphate + G13186 (R12812, EC 6.1.1.13). Catalysed by D-alanine--poly(phosphoribitol) ligase subunit 1: MUO_05140; membrane protein involved in D-alanine export: MUO_05135; D-alanine transfer protein: MUO_05125; D-alanine--poly(phosphoribitol) ligase subunit 2: MUO_05130.
Und-P-Gal + Polyglycerolphosphate lipoteichoic acid => (DAG)1 (Gal)2 (Glc)1 (Gro)2 (*)1 (P)2. n Und-P-Gal + Polyglycerolphosphate lipoteichoic acid <=> n di-trans,poly-cis-Undecaprenyl phosphate + G13192 (R12815). Catalysed by lipoteichoic acid galactosyltransferase: MUO_03380.
D-Alanine + (DAG)1 (Gal)2 (Glc)1 (Gro)2 (*)1 (P)2 => (Ala)1 (DAG)1 (Gal)2 (Glc)1 (Gro)2 (*)1 (P)2. ATP + D-Alanine + G13192 <=> AMP + Diphosphate + G13193 (R12904, EC 6.1.1.13). Catalysed by D-alanine--poly(phosphoribitol) ligase subunit 1: MUO_05140; membrane protein involved in D-alanine export: MUO_05135; D-alanine transfer protein: MUO_05125; D-alanine--poly(phosphoribitol) ligase subunit 2: MUO_05130.
UDP-N-acetyl-D-glucosamine + di-trans,poly-cis-Undecaprenyl phosphate => N-Acetyl-alpha-D-glucosaminyl-diphospho-ditrans,octacis-undecaprenol. UDP-N-acetyl-D-glucosamine + di-trans,poly-cis-Undecaprenyl phosphate <=> N-Acetyl-alpha-D-glucosaminyl-diphospho-ditrans,octacis-undecaprenol + UMP (R12859, EC 2.7.8.33). Catalysed by UDP-GlcNAc:undecaprenyl-phosphate/decaprenyl-phosphate GlcNAc-1-phosphate transferase: MUO_05065, MUO_12580.
N-Acetyl-alpha-D-glucosaminyl-diphospho-ditrans,octacis-undecaprenol + UDP-N-acetyl-D-mannosamine => N-Acetyl-beta-D-mannosaminyl-(1->4)-N-acetyl-alpha-D-glucosaminyl-diphospho-ditrans,octacis-undecaprenol. UDP-N-acetyl-D-mannosamine + N-Acetyl-alpha-D-glucosaminyl-diphospho-ditrans,octacis-undecaprenol <=> N-Acetyl-beta-D-mannosaminyl-(1->4)-N-acetyl-alpha-D-glucosaminyl-diphospho-ditrans,octacis-undecaprenol + UDP (R06129, EC 2.4.1.187). Catalysed by N-acetylglucosaminyldiphosphoundecaprenol N-acetyl-beta-D-mannosaminyltransferase: MUO_12590.
N-Acetyl-beta-D-mannosaminyl-(1->4)-N-acetyl-alpha-D-glucosaminyl-diphospho-ditrans,octacis-undecaprenol + CDP-glycerol => 4-O-[(2R)-1-Glycerophospho]-N-acetyl-beta-D-mannosaminyl-(1->4)-N-acetyl-alpha-D-glucosaminyl-diphospho-ditrans,octacis-undecaprenol. CDP-glycerol + N-Acetyl-beta-D-mannosaminyl-(1->4)-N-acetyl-alpha-D-glucosaminyl-diphospho-ditrans,octacis-undecaprenol <=> CMP + 4-O-[(2R)-1-Glycerophospho]-N-acetyl-beta-D-mannosaminyl-(1->4)-N-acetyl-alpha-D-glucosaminyl-diphospho-ditrans,octacis-undecaprenol (R12860, EC 2.7.8.44). Catalysed by teichoic acid glycerol-phosphate primase: MUO_05690.
CDP-glycerol + 4-O-[(2R)-1-Glycerophospho]-N-acetyl-beta-D-mannosaminyl-(1->4)-N-acetyl-alpha-D-glucosaminyl-diphospho-ditrans,octacis-undecaprenol => PolyGroP-WTA. n CDP-glycerol + 4-O-[(2R)-1-Glycerophospho]-N-acetyl-beta-D-mannosaminyl-(1->4)-N-acetyl-alpha-D-glucosaminyl-diphospho-ditrans,octacis-undecaprenol <=> n CMP + PolyGroP-WTA (R12861, EC 2.7.8.12). Catalysed by CDP-glycerol glycerophosphotransferase: MUO_05685.
D-Alanine + alpha-Glycosylated WTA => (Ala)1 (Glc)1 (GlcNAc)1 (Gro)2 (ManNAc)1 (*)1 (P)2 (PP-Und)1. ATP + D-Alanine + alpha-Glycosylated WTA <=> AMP + Diphosphate + G13180 (R12863, EC 6.1.1.13). Catalysed by D-alanine--poly(phosphoribitol) ligase subunit 1: MUO_05140; membrane protein involved in D-alanine export: MUO_05135; D-alanine transfer protein: MUO_05125; D-alanine--poly(phosphoribitol) ligase subunit 2: MUO_05130.
CDP-ribitol + Und-PP-GlcNAc-ManNAc-GroP-RboP => PolyRboP-WTA. n CDP-ribitol + Und-PP-GlcNAc-ManNAc-GroP-RboP <=> n CMP + PolyRboP-WTA (R12865, EC 2.7.8.47). Catalysed by CDP-ribitol ribitolphosphotransferase / teichoic acid ribitol-phosphate polymerase: MUO_05655.
D-Alanine + beta-Glycosylated WTA => (Ala)1 (Glc)1 (GlcNAc)1 (Gro)1 (ManNAc)1 (Rib-ol)2 (*)1 (P)3 (PP-Und)1. ATP + D-Alanine + beta-Glycosylated WTA <=> AMP + Diphosphate + G13171 (R12867, EC 6.1.1.13). Catalysed by D-alanine--poly(phosphoribitol) ligase subunit 1: MUO_05140; membrane protein involved in D-alanine export: MUO_05135; D-alanine transfer protein: MUO_05125; D-alanine--poly(phosphoribitol) ligase subunit 2: MUO_05130.
(GlcNAc)1 (Gro)2 (ManNAc)1 (P)2 (PP-Und)1 + CDP-ribitol => (GlcNAc)1 (Gro)2 (ManNAc)1 (Rib-ol)1 (*)1 (P)3 (PP-Und)1. n CDP-ribitol + G13172 <=> n CMP + G13173 (R12869, EC 2.7.8.14). Catalysed by CDP-ribitol ribitolphosphotransferase / teichoic acid ribitol-phosphate polymerase: MUO_05655.
D-Alanine + alpha-O-GlcNAcylated WTA => (Ala)1 (GlcNAc)2 (Gro)2 (ManNAc)1 (Rib-ol)1 (*)1 (P)3 (PP-Und)1. ATP + D-Alanine + alpha-O-GlcNAcylated WTA <=> AMP + Diphosphate + G13175 (R12871, EC 6.1.1.13). Catalysed by D-alanine--poly(phosphoribitol) ligase subunit 1: MUO_05140; membrane protein involved in D-alanine export: MUO_05135; D-alanine transfer protein: MUO_05125; D-alanine--poly(phosphoribitol) ligase subunit 2: MUO_05130.
D-Alanine + beta-O-GlcNAcylated WTA => (Ala)1 (GlcNAc)2 (Gro)2 (ManNAc)1 (Rib-ol)1 (*)1 (P)3 (PP-Und)1. ATP + D-Alanine + beta-O-GlcNAcylated WTA <=> AMP + Diphosphate + G13177 (R12873, EC 6.1.1.13). Catalysed by D-alanine--poly(phosphoribitol) ligase subunit 1: MUO_05140; membrane protein involved in D-alanine export: MUO_05135; D-alanine transfer protein: MUO_05125; D-alanine--poly(phosphoribitol) ligase subunit 2: MUO_05130.
D-Alanine + (GlcNAc)2 (Gro)2 (ManNAc)1 (Rib-ol)1 (*)1 (P)3 (PP-Und)1 => (Ala)1 (GlcNAc)2 (Gro)2 (ManNAc)1 (Rib-ol)1 (*)1 (P)3 (PP-Und)1. ATP + D-Alanine + G13178 <=> AMP + Diphosphate + G13179 (R12875, EC 6.1.1.13). Catalysed by D-alanine--poly(phosphoribitol) ligase subunit 1: MUO_05140; membrane protein involved in D-alanine export: MUO_05135; D-alanine transfer protein: MUO_05125; D-alanine--poly(phosphoribitol) ligase subunit 2: MUO_05130.
Phosphatidylglycerol + Glc2-DAG => GroP-Glc2DAG. Phosphatidylglycerol + Glc2-DAG <=> 1,2-Diacyl-sn-glycerol + GroP-Glc2DAG (R12900, EC 2.7.8.20). Catalysed by lipoteichoic acid synthase: MUO_04910.
Phosphatidylglycerol + GroP-Glc2DAG => Polyglycerolphosphate lipoteichoic acid. n Phosphatidylglycerol + GroP-Glc2DAG <=> n 1,2-Diacyl-sn-glycerol + Polyglycerolphosphate lipoteichoic acid (R12901). Catalysed by lipoteichoic acid synthase: MUO_04910.
UDP-D-glucose + 1,2-Diacyl-sn-glycerol => alpha-Glc-DAG. UDP-D-glucose + 1,2-Diacyl-sn-glycerol <=> UDP + alpha-Glc-DAG (R12902, EC 2.4.1.337). Catalysed by 1,2-diacylglycerol 3-alpha-glucosyltransferase: MUO_12755.
UDP-D-galactose + alpha-Glc-DAG => GalGlc-DAG. UDP-D-galactose + alpha-Glc-DAG <=> UDP + GalGlc-DAG (R12903, EC 2.4.1.-). Catalysed by 1,2-diacylglycerol-3-alpha-glucose alpha-1,2-galactosyltransferase: MUO_12750.
Phosphatidylglycerol + GalGlc-DAG => GroP-Gal-Glc-DAG. Phosphatidylglycerol + GalGlc-DAG <=> 1,2-Diacyl-sn-glycerol + GroP-Gal-Glc-DAG (R12810). Catalysed by lipoteichoic acid primase: MUO_03520.
Phosphatidylglycerol + GroP-Gal-Glc-DAG => Polyglycerolphosphate lipoteichoic acid. n Phosphatidylglycerol + GroP-Gal-Glc-DAG <=> n 1,2-Diacyl-sn-glycerol + Polyglycerolphosphate lipoteichoic acid (R12813). Catalysed by lipoteichoic acid synthase: MUO_04910.

## Other genes on the map
MUO_02500: transcription regulator LytR [K01005; EC 2.7.8.-]
MUO_05405: LytR protein [K01005; EC 2.7.8.-]
MUO_12575: transcriptional regulator LytR [K01005; EC 2.7.8.-]
